Fatty acid biosynthesis in Streptococcus agalactiae CCUG 49072
Subsystem of AGORA2 Streptococcus agalactiae CCUG 49072, a genome-scale metabolic model of Streptococcus agalactiae CCUG 49072, version 2.01. It holds 3 reactions and 1 gene.

1. 3-Hydroxy-OPC4-CoA :NAD+ Oxidoreductase
   3-Hydroxy-OPC4-CoA + Nicotinamide adenine dinucleotide ⇌ 3-Oxo-OPC4-CoA + proton + Nicotinamide adenine dinucleotide - reduced  (cytosol)
   Genes: SAG0077_RS117290

2. 3-Hydroxy-OPC6-CoA:NAD+ Oxidoreductase
   3-Hydroxy-OPC6-CoA + Nicotinamide adenine dinucleotide ⇌ 3-Oxo-OPC6-CoA + proton + Nicotinamide adenine dinucleotide - reduced  (cytosol)
   Genes: SAG0077_RS117290

3. 3-Hydroxy-OPC8-CoA:NAD+ Oxidoreductase
   3-Hydroxy-OPC8-CoA + Nicotinamide adenine dinucleotide ⇌ 3-Oxo-OPC8-CoA + proton + Nicotinamide adenine dinucleotide - reduced  (cytosol)
   Genes: SAG0077_RS117290